Transport in Lacticaseibacillus casei (part 2 of 2)
Subsystem of Lactobacillus casei strain W16 (Tjmoutinho/Lactobacillus), a genome-scale metabolic model of Lacticaseibacillus casei. It holds 112 reactions and 116 genes.
The model file names no subsystems; reactions are grouped by the subsystem or pathway that their identifiers have in BiGG, VMH, KEGG or MetaCyc, so a group may be only a fragment of its pathway.

- H+ [extracellular] + D-Alanine [extracellular] <-> H+ [cytosol] + D-Alanine [cytosol]. D-alanine transport via proton symport (EC 2.A.3.1.-), encoded by 1582__SBML_DOTUSBML_DOT__peg_._2578 or 1582__SBML_DOTUSBML_DOT__peg_._2578.
- H2O [cytosol] + ATP [cytosol] + Thyminose [extracellular] -> ADP [cytosol] + Phosphate [cytosol] + H+ [cytosol] + Thyminose [cytosol]. monosaccharide-transporting ATPase (EC 3.6.3.17), encoded by 1582__SBML_DOTUSBML_DOT__peg_._1949 and 1582__SBML_DOTUSBML_DOT__peg_._1950 and 1582__SBML_DOTUSBML_DOT__peg_._1951.
- H2O [cytosol] + ATP [cytosol] + Maltose [extracellular] -> ADP [cytosol] + Phosphate [cytosol] + H+ [cytosol] + Maltose [cytosol]. Maltose-ABC transport (EC 3.6.3.18, 3.6.3.19, 3.A.1.1.-), encoded by 1582__SBML_DOTUSBML_DOT__peg_._1691.
- H2O [cytosol] + ATP [cytosol] + Isethionate [extracellular] -> ADP [cytosol] + Phosphate [cytosol] + H+ [cytosol] + Isethionate [cytosol]. Isethionate transport via ABC system, encoded by 1582__SBML_DOTUSBML_DOT__peg_._1191.
- H2O [cytosol] + ATP [cytosol] + butanesulfonate [extracellular] -> ADP [cytosol] + Phosphate [cytosol] + H+ [cytosol] + butanesulfonate [cytosol]. butanesulfonate transport via ABC system, encoded by 1582__SBML_DOTUSBML_DOT__peg_._1191.
- L-Lysine [extracellular] + H+ [extracellular] <-> L-Lysine [cytosol] + H+ [cytosol]. L-lysine reversible transport via proton symport, encoded by 1582__SBML_DOTUSBML_DOT__peg_._2494 or 1582__SBML_DOTUSBML_DOT__peg_._2495.
- H2O [cytosol] + ATP [cytosol] + BET [extracellular] -> ADP [cytosol] + Phosphate [cytosol] + H+ [cytosol] + BET [cytosol]. Glycine betaine transport via ABC system (EC 3.A.1.12.-), encoded by ((1582__SBML_DOTUSBML_DOT__peg_._1520 or 1582__SBML_DOTUSBML_DOT__peg_._768) and (1582__SBML_DOTUSBML_DOT__peg_._1521 or 1582__SBML_DOTUSBML_DOT__peg_._767) and (1582__SBML_DOTUSBML_DOT__peg_._1522 or 1582__SBML_DOTUSBML_DOT__peg_._767)) or (1582__SBML_DOTUSBML_DOT__peg_._1520 or 1582__SBML_DOTUSBML_DOT__peg_._768).
- H2O [cytosol] + ATP [cytosol] + Gly-Tyr [extracellular] -> ADP [cytosol] + Phosphate [cytosol] + H+ [cytosol] + Gly-Tyr [cytosol]. Gly-Try ABC transporters (EC 3.A.1.5.-), encoded by (1582__SBML_DOTUSBML_DOT__peg_._1291 or 1582__SBML_DOTUSBML_DOT__peg_._153 or 1582__SBML_DOTUSBML_DOT__peg_._1584) or (1582__SBML_DOTUSBML_DOT__peg_._1288 or 1582__SBML_DOTUSBML_DOT__peg_._155 or 1582__SBML_DOTUSBML_DOT__peg_._1586) or (1582__SBML_DOTUSBML_DOT__peg_._1290 or 1582__SBML_DOTUSBML_DOT__peg_._152 or 1582__SBML_DOTUSBML_DOT__peg_._1585) or (1582__SBML_DOTUSBML_DOT__peg_._1106 or 1582__SBML_DOTUSBML_DOT__peg_._1429 or 1582__SBML_DOTUSBML_DOT__peg_._156 or 1582__SBML_DOTUSBML_DOT__peg_._1588 or 1582__SBML_DOTUSBML_DOT__peg_._1967 or 1582__SBML_DOTUSBML_DOT__peg_._278).
- H2O [cytosol] + ATP [cytosol] + fe3 [extracellular] -> ADP [cytosol] + Phosphate [cytosol] + H+ [cytosol] + fe3 [cytosol]. ATP phosphohydrolase (ferric-ion-transporting) (EC 3.6.3.30, 7.2.2.e), no gene assigned.
- H+ [cytosol] + Na+ [extracellular] <-> H+ [extracellular] + Na+ [cytosol]. Proton sodium antiport, encoded by 1582__SBML_DOTUSBML_DOT__peg_._829 or 1582__SBML_DOTUSBML_DOT__peg_._1476 or 1582__SBML_DOTUSBML_DOT__peg_._1476.
- Mn2+ [extracellular] + H+ [extracellular] -> Mn2+ [cytosol] + H+ [cytosol]. manganese transport in via proton symport (EC 2.A.55.-.-), encoded by 1582__SBML_DOTUSBML_DOT__peg_._1751 or 1582__SBML_DOTUSBML_DOT__peg_._1911 or 1582__SBML_DOTUSBML_DOT__peg_._2057.
- Co2+ [cytosol] <-> Co2+ [extracellular]. cobalt transport in/out via permease (no H+), encoded by 1582__SBML_DOTUSBML_DOT__peg_._2060 or 1582__SBML_DOTUSBML_DOT__peg_._2871 or 1582__SBML_DOTUSBML_DOT__peg_._2887 or 1582__SBML_DOTUSBML_DOT__peg_._577 or 1582__SBML_DOTUSBML_DOT__peg_._989.
- H2O [cytosol] + ATP [cytosol] + ARSENOBETAINE [extracellular] -> ADP [cytosol] + Phosphate [cytosol] + H+ [cytosol] + ARSENOBETAINE [cytosol]. arsenobetaine transport in via ABC system, encoded by (1582__SBML_DOTUSBML_DOT__peg_._1520 or 1582__SBML_DOTUSBML_DOT__peg_._768) and (1582__SBML_DOTUSBML_DOT__peg_._1521 or 1582__SBML_DOTUSBML_DOT__peg_._767) and (1582__SBML_DOTUSBML_DOT__peg_._1522 or 1582__SBML_DOTUSBML_DOT__peg_._767).
- H2O [cytosol] + ATP [cytosol] + L-Methionine S-oxide [extracellular] -> ADP [cytosol] + Phosphate [cytosol] + H+ [cytosol] + L-Methionine S-oxide [cytosol]. L-methionine S-oxide transport via ABC system, encoded by (1582__SBML_DOTUSBML_DOT__peg_._1397 or 1582__SBML_DOTUSBML_DOT__peg_._1399 or 1582__SBML_DOTUSBML_DOT__peg_._2462) and 1582__SBML_DOTUSBML_DOT__peg_._1401.
- H2O [cytosol] + ATP [cytosol] + Hg2+ [cytosol] -> ADP [cytosol] + Phosphate [cytosol] + H+ [cytosol] + Hg2+ [extracellular]. Mercury (Hg+2) ABC transporter, encoded by 1582__SBML_DOTUSBML_DOT__peg_._15 or 1582__SBML_DOTUSBML_DOT__peg_._2123 or 1582__SBML_DOTUSBML_DOT__peg_._330.
- H2O [cytosol] + ATP [cytosol] + Ala-Leu [extracellular] -> ADP [cytosol] + Phosphate [cytosol] + H+ [cytosol] + Ala-Leu [cytosol]. oligopeptide-transporting ATPase (EC 3.6.3.23, 3.A.1.5.-), encoded by (1582__SBML_DOTUSBML_DOT__peg_._1291 or 1582__SBML_DOTUSBML_DOT__peg_._153 or 1582__SBML_DOTUSBML_DOT__peg_._1584) or (1582__SBML_DOTUSBML_DOT__peg_._1288 or 1582__SBML_DOTUSBML_DOT__peg_._155 or 1582__SBML_DOTUSBML_DOT__peg_._1586) or (1582__SBML_DOTUSBML_DOT__peg_._1290 or 1582__SBML_DOTUSBML_DOT__peg_._152 or 1582__SBML_DOTUSBML_DOT__peg_._1585) or (1582__SBML_DOTUSBML_DOT__peg_._1106 or 1582__SBML_DOTUSBML_DOT__peg_._1429 or 1582__SBML_DOTUSBML_DOT__peg_._156 or 1582__SBML_DOTUSBML_DOT__peg_._1588 or 1582__SBML_DOTUSBML_DOT__peg_._1967 or 1582__SBML_DOTUSBML_DOT__peg_._278).
- H2O [cytosol] + ATP [cytosol] + L-Cysteate [extracellular] -> ADP [cytosol] + Phosphate [cytosol] + H+ [cytosol] + L-Cysteate [cytosol]. cysteate transport via ABC system, encoded by 1582__SBML_DOTUSBML_DOT__peg_._1191.
- H2O [cytosol] + ATP [cytosol] + gly-asp-L [extracellular] -> ADP [cytosol] + Phosphate [cytosol] + H+ [cytosol] + gly-asp-L [cytosol]. oligopeptide-transporting ATPase (EC 3.6.3.23), encoded by (1582__SBML_DOTUSBML_DOT__peg_._1291 or 1582__SBML_DOTUSBML_DOT__peg_._153 or 1582__SBML_DOTUSBML_DOT__peg_._1584) or (1582__SBML_DOTUSBML_DOT__peg_._1288 or 1582__SBML_DOTUSBML_DOT__peg_._155 or 1582__SBML_DOTUSBML_DOT__peg_._1586) or (1582__SBML_DOTUSBML_DOT__peg_._1290 or 1582__SBML_DOTUSBML_DOT__peg_._152 or 1582__SBML_DOTUSBML_DOT__peg_._1585) or (1582__SBML_DOTUSBML_DOT__peg_._1106 or 1582__SBML_DOTUSBML_DOT__peg_._1429 or 1582__SBML_DOTUSBML_DOT__peg_._156 or 1582__SBML_DOTUSBML_DOT__peg_._1588 or 1582__SBML_DOTUSBML_DOT__peg_._1967 or 1582__SBML_DOTUSBML_DOT__peg_._278).
- H2O [cytosol] + ATP [cytosol] + MOPS [extracellular] -> ADP [cytosol] + Phosphate [cytosol] + H+ [cytosol] + MOPS [cytosol]. MOPS transport via ABC system, encoded by 1582__SBML_DOTUSBML_DOT__peg_._1191.
- 0.5 O2 [cytosol] + 2 H+ [cytosol] + Menaquinol 8 [cytosol] -> H2O [cytosol] + 2 H+ [extracellular] + Menaquinone 8 [cytosol]. cytochrome oxidase bd (menaquinol-8: 2 protons), encoded by (1582__SBML_DOTUSBML_DOT__peg_._1626 or 1582__SBML_DOTUSBML_DOT__peg_._1627 or 1582__SBML_DOTUSBML_DOT__peg_._2567) or (1582__SBML_DOTUSBML_DOT__peg_._1626 or 1582__SBML_DOTUSBML_DOT__peg_._1627 or 1582__SBML_DOTUSBML_DOT__peg_._2566).
- H2O [cytosol] + ATP [cytosol] + crotonobetaine [extracellular] -> ADP [cytosol] + Phosphate [cytosol] + H+ [cytosol] + crotonobetaine [cytosol]. Crotono-betaine ABC transport, encoded by (1582__SBML_DOTUSBML_DOT__peg_._1520 or 1582__SBML_DOTUSBML_DOT__peg_._768) and (1582__SBML_DOTUSBML_DOT__peg_._1521 or 1582__SBML_DOTUSBML_DOT__peg_._767) and (1582__SBML_DOTUSBML_DOT__peg_._1522 or 1582__SBML_DOTUSBML_DOT__peg_._767).
- H2O [cytosol] + ATP [cytosol] + Sulfoacetate [extracellular] -> ADP [cytosol] + Phosphate [cytosol] + H+ [cytosol] + Sulfoacetate [cytosol]. sulfoacetate transport via ABC system, encoded by 1582__SBML_DOTUSBML_DOT__peg_._1191.
- H2O [cytosol] + ATP [cytosol] + gly-pro-L [extracellular] -> ADP [cytosol] + Phosphate [cytosol] + H+ [cytosol] + gly-pro-L [cytosol]. Dipeptide transport via ABC system (gly-pro-L) (EC 3.A.1.5.-), encoded by (1582__SBML_DOTUSBML_DOT__peg_._1291 or 1582__SBML_DOTUSBML_DOT__peg_._153 or 1582__SBML_DOTUSBML_DOT__peg_._1584) or (1582__SBML_DOTUSBML_DOT__peg_._1288 or 1582__SBML_DOTUSBML_DOT__peg_._155 or 1582__SBML_DOTUSBML_DOT__peg_._1586) or (1582__SBML_DOTUSBML_DOT__peg_._1290 or 1582__SBML_DOTUSBML_DOT__peg_._152 or 1582__SBML_DOTUSBML_DOT__peg_._1585) or (1582__SBML_DOTUSBML_DOT__peg_._1106 or 1582__SBML_DOTUSBML_DOT__peg_._1429 or 1582__SBML_DOTUSBML_DOT__peg_._156 or 1582__SBML_DOTUSBML_DOT__peg_._1588 or 1582__SBML_DOTUSBML_DOT__peg_._1967 or 1582__SBML_DOTUSBML_DOT__peg_._278).
- H2O [cytosol] + ATP [cytosol] + Maltohexaose [extracellular] -> ADP [cytosol] + Phosphate [cytosol] + H+ [cytosol] + Maltohexaose [cytosol]. maltohexaose transport via ABC system, encoded by 1582__SBML_DOTUSBML_DOT__peg_._1691.
- H2O [cytosol] + ATP [cytosol] + Gly-Leu [extracellular] -> ADP [cytosol] + Phosphate [cytosol] + H+ [cytosol] + Gly-Leu [cytosol]. Gly-Leu ABC transporters (EC 3.A.1.5.-), encoded by (1582__SBML_DOTUSBML_DOT__peg_._1291 or 1582__SBML_DOTUSBML_DOT__peg_._153 or 1582__SBML_DOTUSBML_DOT__peg_._1584) or (1582__SBML_DOTUSBML_DOT__peg_._1288 or 1582__SBML_DOTUSBML_DOT__peg_._155 or 1582__SBML_DOTUSBML_DOT__peg_._1586) or (1582__SBML_DOTUSBML_DOT__peg_._1290 or 1582__SBML_DOTUSBML_DOT__peg_._152 or 1582__SBML_DOTUSBML_DOT__peg_._1585) or (1582__SBML_DOTUSBML_DOT__peg_._1106 or 1582__SBML_DOTUSBML_DOT__peg_._1429 or 1582__SBML_DOTUSBML_DOT__peg_._156 or 1582__SBML_DOTUSBML_DOT__peg_._1588 or 1582__SBML_DOTUSBML_DOT__peg_._1967 or 1582__SBML_DOTUSBML_DOT__peg_._278).
- H2O [cytosol] + ATP [cytosol] + Mn2+ [extracellular] -> ADP [cytosol] + Phosphate [cytosol] + Mn2+ [cytosol] + H+ [cytosol]. ABC-type manganese permease complex (EC 3.6.3.35, 3.A.1.15.-, 7.2.2.c), encoded by 1582__SBML_DOTUSBML_DOT__peg_._1921 and 1582__SBML_DOTUSBML_DOT__peg_._1922 and 1582__SBML_DOTUSBML_DOT__peg_._1923.
- O2 [extracellular] <-> O2 [cytosol]. O2 transport via diffusion, no gene assigned.
- H2O [cytosol] + ATP [cytosol] + gly-glu-L [extracellular] -> ADP [cytosol] + Phosphate [cytosol] + H+ [cytosol] + gly-glu-L [cytosol]. Dipeptide transport via ABC system (gly-glu), encoded by (1582__SBML_DOTUSBML_DOT__peg_._1291 or 1582__SBML_DOTUSBML_DOT__peg_._153 or 1582__SBML_DOTUSBML_DOT__peg_._1584) or (1582__SBML_DOTUSBML_DOT__peg_._1288 or 1582__SBML_DOTUSBML_DOT__peg_._155 or 1582__SBML_DOTUSBML_DOT__peg_._1586) or (1582__SBML_DOTUSBML_DOT__peg_._1290 or 1582__SBML_DOTUSBML_DOT__peg_._152 or 1582__SBML_DOTUSBML_DOT__peg_._1585) or (1582__SBML_DOTUSBML_DOT__peg_._1106 or 1582__SBML_DOTUSBML_DOT__peg_._1429 or 1582__SBML_DOTUSBML_DOT__peg_._156 or 1582__SBML_DOTUSBML_DOT__peg_._1588 or 1582__SBML_DOTUSBML_DOT__peg_._1967 or 1582__SBML_DOTUSBML_DOT__peg_._278).
- H2O [cytosol] + ATP [cytosol] + methanesulfonate [extracellular] -> ADP [cytosol] + Phosphate [cytosol] + H+ [cytosol] + methanesulfonate [cytosol]. methanesulfonate transport via ABC system, encoded by 1582__SBML_DOTUSBML_DOT__peg_._1191.
- H2O [cytosol] + ATP [cytosol] + Ala-Gln [extracellular] -> ADP [cytosol] + Phosphate [cytosol] + H+ [cytosol] + Ala-Gln [cytosol]. oligopeptide-transporting ATPase (EC 3.6.3.23, 3.A.1.5.-), encoded by (1582__SBML_DOTUSBML_DOT__peg_._1291 or 1582__SBML_DOTUSBML_DOT__peg_._153 or 1582__SBML_DOTUSBML_DOT__peg_._1584) or (1582__SBML_DOTUSBML_DOT__peg_._1288 or 1582__SBML_DOTUSBML_DOT__peg_._155 or 1582__SBML_DOTUSBML_DOT__peg_._1586) or (1582__SBML_DOTUSBML_DOT__peg_._1290 or 1582__SBML_DOTUSBML_DOT__peg_._152 or 1582__SBML_DOTUSBML_DOT__peg_._1585) or (1582__SBML_DOTUSBML_DOT__peg_._1106 or 1582__SBML_DOTUSBML_DOT__peg_._1429 or 1582__SBML_DOTUSBML_DOT__peg_._156 or 1582__SBML_DOTUSBML_DOT__peg_._1588 or 1582__SBML_DOTUSBML_DOT__peg_._1967 or 1582__SBML_DOTUSBML_DOT__peg_._278).
- H+ [extracellular] + Uracil [extracellular] <-> H+ [cytosol] + Uracil [cytosol]. Uracil permease (EC 2.A.40.-.-), encoded by 1582__SBML_DOTUSBML_DOT__peg_._533.
- H2O [cytosol] + ATP [cytosol] + L-Glutamine [extracellular] -> ADP [cytosol] + Phosphate [cytosol] + L-Glutamine [cytosol] + H+ [cytosol]. ATP phosphohydrolase (polar-amino-acid-importing) (EC 3.6.3.21, 7.4.2.1), encoded by 1582__SBML_DOTUSBML_DOT__peg_._1054 or 1582__SBML_DOTUSBML_DOT__peg_._2441.
- H2O [cytosol] + ATP [cytosol] + met-L-ala-L [extracellular] -> ADP [cytosol] + Phosphate [cytosol] + H+ [cytosol] + met-L-ala-L [cytosol]. Dipeptide transport via ABC system (met-ala) (EC 3.A.1.5.-), encoded by (1582__SBML_DOTUSBML_DOT__peg_._1291 or 1582__SBML_DOTUSBML_DOT__peg_._153 or 1582__SBML_DOTUSBML_DOT__peg_._1584) or (1582__SBML_DOTUSBML_DOT__peg_._1288 or 1582__SBML_DOTUSBML_DOT__peg_._155 or 1582__SBML_DOTUSBML_DOT__peg_._1586) or (1582__SBML_DOTUSBML_DOT__peg_._1290 or 1582__SBML_DOTUSBML_DOT__peg_._152 or 1582__SBML_DOTUSBML_DOT__peg_._1585) or (1582__SBML_DOTUSBML_DOT__peg_._1106 or 1582__SBML_DOTUSBML_DOT__peg_._1429 or 1582__SBML_DOTUSBML_DOT__peg_._156 or 1582__SBML_DOTUSBML_DOT__peg_._1588 or 1582__SBML_DOTUSBML_DOT__peg_._1967 or 1582__SBML_DOTUSBML_DOT__peg_._278).
- H2O [cytosol] + ATP [cytosol] + gly-asn-L [extracellular] -> ADP [cytosol] + Phosphate [cytosol] + H+ [cytosol] + gly-asn-L [cytosol]. Dipeptide transport via ABC system (gly-asn) (EC 3.A.1.5.-), encoded by (1582__SBML_DOTUSBML_DOT__peg_._1291 or 1582__SBML_DOTUSBML_DOT__peg_._153 or 1582__SBML_DOTUSBML_DOT__peg_._1584) or (1582__SBML_DOTUSBML_DOT__peg_._1288 or 1582__SBML_DOTUSBML_DOT__peg_._155 or 1582__SBML_DOTUSBML_DOT__peg_._1586) or (1582__SBML_DOTUSBML_DOT__peg_._1290 or 1582__SBML_DOTUSBML_DOT__peg_._152 or 1582__SBML_DOTUSBML_DOT__peg_._1585) or (1582__SBML_DOTUSBML_DOT__peg_._1106 or 1582__SBML_DOTUSBML_DOT__peg_._1429 or 1582__SBML_DOTUSBML_DOT__peg_._156 or 1582__SBML_DOTUSBML_DOT__peg_._1588 or 1582__SBML_DOTUSBML_DOT__peg_._1967 or 1582__SBML_DOTUSBML_DOT__peg_._278).
- K+ [extracellular] <-> K+ [cytosol]. Potassium uptake (EC 1.A.1.-.-), encoded by 1582__SBML_DOTUSBML_DOT__peg_._879.
- H2O [cytosol] + ATP [cytosol] + Ala-His [extracellular] -> ADP [cytosol] + Phosphate [cytosol] + H+ [cytosol] + Ala-His [cytosol]. oligopeptide-transporting ATPase (EC 3.6.3.23, 3.A.1.5.-), encoded by (1582__SBML_DOTUSBML_DOT__peg_._1291 or 1582__SBML_DOTUSBML_DOT__peg_._153 or 1582__SBML_DOTUSBML_DOT__peg_._1584) or (1582__SBML_DOTUSBML_DOT__peg_._1288 or 1582__SBML_DOTUSBML_DOT__peg_._155 or 1582__SBML_DOTUSBML_DOT__peg_._1586) or (1582__SBML_DOTUSBML_DOT__peg_._1290 or 1582__SBML_DOTUSBML_DOT__peg_._152 or 1582__SBML_DOTUSBML_DOT__peg_._1585) or (1582__SBML_DOTUSBML_DOT__peg_._1106 or 1582__SBML_DOTUSBML_DOT__peg_._1429 or 1582__SBML_DOTUSBML_DOT__peg_._156 or 1582__SBML_DOTUSBML_DOT__peg_._1588 or 1582__SBML_DOTUSBML_DOT__peg_._1967 or 1582__SBML_DOTUSBML_DOT__peg_._278).
- H2O [cytosol] + ATP [cytosol] + Thiamin [extracellular] -> ADP [cytosol] + Phosphate [cytosol] + H+ [cytosol] + Thiamin [cytosol]. thiamine transport via ABC system (EC 7.6.2.p), encoded by 1582__SBML_DOTUSBML_DOT__peg_._1962 and 1582__SBML_DOTUSBML_DOT__peg_._1963.
- H+ [extracellular] + L-Inositol [extracellular] <-> H+ [cytosol] + L-Inositol [cytosol]. Myo-inositol transporter 1, encoded by 1582__SBML_DOTUSBML_DOT__peg_._1 or 1582__SBML_DOTUSBML_DOT__peg_._979.
- CO2 [extracellular] <-> CO2 [cytosol]. CO2 transporter via diffusion, no gene assigned.
- H+ [extracellular] + ocdca [extracellular] -> H+ [cytosol] + ocdca [cytosol]. Octadecanoate transport via proton symport, no gene assigned.
- Ca2+ [extracellular] + H+ [cytosol] -> Ca2+ [cytosol] + H+ [extracellular]. calcium transport in/out via proton antiporter (EC 2.A.19.-.-), no gene assigned.
- Cl- [extracellular] -> Cl- [cytosol]. chlorideion transport out via diffusion, no gene assigned.
- H2O [cytosol] + ATP [cytosol] + Spermidine [extracellular] -> ADP [cytosol] + Phosphate [cytosol] + H+ [cytosol] + Spermidine [cytosol]. spermidine transport via ABC system (EC 3.6.3.31), no gene assigned.
- H2O [cytosol] + ATP [cytosol] + L-Arginine [extracellular] -> ADP [cytosol] + Phosphate [cytosol] + L-Arginine [cytosol] + H+ [cytosol]. ATP phosphohydrolase (polar-amino-acid-importing) (EC 3.6.3.21, 3.A.1.3.-), no gene assigned.
- H2O [cytosol] + ATP [cytosol] + L-Isoleucine [extracellular] -> ADP [cytosol] + Phosphate [cytosol] + H+ [cytosol] + L-Isoleucine [cytosol]. nonpolar-amino-acid-transporting ATPase (EC 3.6.3.22), no gene assigned.
- H+ [extracellular] + Folate [extracellular] -> H+ [cytosol] + Folate [cytosol]. folate transport via proton simport, no gene assigned.
- L-Tryptophan [extracellular] + H+ [extracellular] -> L-Tryptophan [cytosol] + H+ [cytosol]. L-tryptophan transport in via proton symport (EC 2.A.3.1.-), no gene assigned.
- PAN [extracellular] + Na+ [extracellular] -> PAN [cytosol] + Na+ [cytosol]. Pantothenate sodium symporter, no gene assigned.
- Nicotinamide ribonucleotide [extracellular] -> Nicotinamide ribonucleotide [cytosol]. NMN permease, no gene assigned.
- H2O [cytosol] + ATP [cytosol] + L-Valine [extracellular] -> ADP [cytosol] + Phosphate [cytosol] + H+ [cytosol] + L-Valine [cytosol]. nonpolar-amino-acid-transporting ATPase (EC 3.6.3.22), no gene assigned.
- H2O [cytosol] + ATP [cytosol] + Heme [extracellular] -> ADP [cytosol] + Phosphate [cytosol] + Heme [cytosol] + H+ [cytosol]. Heme transport via ABC system, no gene assigned.
- Sulfate [extracellular] + H+ [extracellular] -> Sulfate [cytosol] + H+ [cytosol]. sulfate transport in via proton symport (EC 2.A.53.-.-), no gene assigned.
- NAD [cytosol] + 2.8 H+ [extracellular] + 2-Demethylmenaquinol 8 [cytosol] -> NADH [cytosol] + 3.8 H+ [cytosol] + 2-Demethylmenaquinone 8 [cytosol]. NADH dehydrogenase (demethylmenaquinone-8 & 2.8 protons) (EC 1.6.5.3), no gene assigned.
- Menaquinone 7 [extracellular] -> Menaquinone 7 [cytosol]. Menaquinone transport, no gene assigned.
- H2O [cytosol] + ATP [cytosol] + Cu2+ [extracellular] -> ADP [cytosol] + Phosphate [cytosol] + Cu2+ [cytosol] + H+ [cytosol]. Copper transport via ABC system, encoded by 1582__SBML_DOTUSBML_DOT__peg_._15 or 1582__SBML_DOTUSBML_DOT__peg_._2123 or 1582__SBML_DOTUSBML_DOT__peg_._330.
- H2O [cytosol] + ATP [cytosol] + Cu2+ [cytosol] -> ADP [cytosol] + Phosphate [cytosol] + Cu2+ [extracellular] + H+ [cytosol]. Copper-transporting ATPase (EC 3.6.3.-, 3.6.3.4, 3.A.3.-.-), encoded by 1582__SBML_DOTUSBML_DOT__peg_._15 or 1582__SBML_DOTUSBML_DOT__peg_._2123 or 1582__SBML_DOTUSBML_DOT__peg_._330.
- H2O [cytosol] + ATP [cytosol] + Mg [extracellular] -> ADP [cytosol] + Phosphate [cytosol] + H+ [cytosol] + Mg [cytosol]. Mg2+-importing ATPase (EC 3.6.3.2, 7.2.2.m), no gene assigned.
- Mg [cytosol] <-> Mg [extracellular]. magnesium transport in/out via permease (no H+) (EC 1.A.35.-.-), encoded by 1582__SBML_DOTUSBML_DOT__peg_._2060 or 1582__SBML_DOTUSBML_DOT__peg_._2871 or 1582__SBML_DOTUSBML_DOT__peg_._2887 or 1582__SBML_DOTUSBML_DOT__peg_._577 or 1582__SBML_DOTUSBML_DOT__peg_._989.
- H2O [cytosol] + ATP [cytosol] + D-Ribose [extracellular] -> ADP [cytosol] + Phosphate [cytosol] + H+ [cytosol] + D-Ribose [cytosol]. monosaccharide-transporting ATPase (EC 3.6.3.17), encoded by 1582__SBML_DOTUSBML_DOT__peg_._1949 and 1582__SBML_DOTUSBML_DOT__peg_._1950 and 1582__SBML_DOTUSBML_DOT__peg_._1951.
- H2O [cytosol] + ATP [cytosol] + D-Ribose [cytosol] -> ADP [cytosol] + Phosphate [cytosol] + H+ [cytosol] + D-Ribose [extracellular]. D-ribose transport out via ABC system (EC 3.A.1.2.-), encoded by 1582__SBML_DOTUSBML_DOT__peg_._1949 and 1582__SBML_DOTUSBML_DOT__peg_._1950 and 1582__SBML_DOTUSBML_DOT__peg_._1951.